One subsystem of AGORA2 Escherichia coli KTE17, a genome-scale metabolic model of Escherichia coli KTE17, version 2.01: 13 reactions and 14 genes.

- N6-(1,2-Dicarboxyethyl)-AMP <=> AMP + Fumarate in the cytosol. adenylsuccinate lyase (EC 4.3.2.2), encoded by (WE1_RS14645 or WP_000423735.1) or (WE1_RS14645 or WP_000423735.1). Rhea 16856; KEGG R01083; MetaNetX MNXR95493.
- (S)-2-[5-Amino-1-(5-phospho-D-ribosyl)imidazole-4-carboxamido]succinate <=> 5-Amino-1-(5-Phospho-D-ribosyl)imidazole-4-carboxamide + Fumarate in the cytosol. adenylosuccinate lyase (EC 4.3.2.2), encoded by (WP_000423735.1 or WE1_RS14645) or (WP_000423735.1 or WE1_RS14645). MetaNetX MNXR95494.
- 10-Formyltetrahydrofolate + 5-Amino-1-(5-Phospho-D-ribosyl)imidazole-4-carboxamide <=> 5-Formamido-1-(5-phospho-D-ribosyl)imidazole-4-carboxamide + 5,6,7,8-Tetrahydrofolate in the cytosol. Phosphoribosylaminoimidazolecarboxamide Formyltransferase (EC 2.1.2.3), encoded by 1169336.3.180_12.peg. Rhea 22195; KEGG R04560; MetaNetX MNXR95639.
- H2O + IMP <=> 5-Formamido-1-(5-phospho-D-ribosyl)imidazole-4-carboxamide in the cytosol. IMP Cyclohydrolase (EC 2.1.2.3, 3.5.4.10), encoded by 1169336.3.180_12.peg. Rhea 18448; KEGG R01127; MetaNetX MNXR100783.
- L-glutamine + H2O + 5-Phospho-alpha-D-ribose 1-diphosphate => L-glutamate + Diphosphate + 5-Phospho-beta-D-ribosylamine in the cytosol. Glutamine Phosphoribosyldiphosphate Amidotransferase (EC 2.4.2.14), encoded by 1169336.3.2875.peg. Rhea 14908; KEGG R01072; MetaNetX MNXR100287.
- ATP + Glycine + 5-Phospho-beta-D-ribosylamine => ADP + N1-(5-Phospho-D-ribosyl)glycinamide + H+ + phosphate in the cytosol. phosphoribosylglycinamide synthetase (EC 6.3.4.13), encoded by 1169336.3.179.peg. MetaNetX MNXR69784.
- 10-Formyltetrahydrofolate + N1-(5-Phospho-D-ribosyl)glycinamide => N2-Formyl-N1-(5-phospho-D-ribosyl)glycinamide + H+ + 5,6,7,8-Tetrahydrofolate in the cytosol. phosphoribosylglycinamide formyltransferase, irreversible (EC 2.1.2.2), encoded by 1169336.3.2364_4.peg or 1169336.3.3081_3.peg. MetaNetX MNXR2551.
- ATP + N2-Formyl-N1-(5-phospho-D-ribosyl)glycinamide + L-glutamine + H2O => ADP + 2-(Formamido)-N1-(5-phospho-D-ribosyl)acetamidine + L-glutamate + H+ + phosphate in the cytosol. Phosphoribosylformylglycinamidine Synthase (EC 6.3.5.3), encoded by 1169336.3.3140_5_6.peg or 1169336.3.3140_5_6.peg. MetaNetX MNXR103165.
- ATP + 2-(Formamido)-N1-(5-phospho-D-ribosyl)acetamidine => ADP + 5-amino-1-(5-phospho-D-ribosyl)imidazole + 2 H+ + phosphate in the cytosol. phosphoribosylaminoimidazole synthase (EC 6.3.3.1), encoded by 1169336.3.3080_8.peg. MetaNetX MNXR103157.
- 5-amino-1-(5-phospho-D-ribosyl)imidazole + ATP + Bicarbonate => 5-amino-1-(5-phospho-D-ribosyl)imidazole-4-carboxylate + ADP + H+ + phosphate in the cytosol. Phosphoribosylaminoimidazole carboxylase (EC 4.1.1.21), encoded by 1169336.3.1131_9.peg. MetaNetX MNXR79878.
- 5-amino-1-(5-phospho-D-ribosyl)imidazole-4-carboxylate + L-aspartate + ATP => (S)-2-[5-Amino-1-(5-phospho-D-ribosyl)imidazole-4-carboxamido]succinate + ADP + H+ + phosphate in the cytosol. phosphoribosylaminoimidazolesuccinocarboxamide synthase (EC 6.3.2.6), encoded by 1169336.3.3068_10.peg. MetaNetX MNXR103158.
- ATP + Formate + N1-(5-Phospho-D-ribosyl)glycinamide => ADP + N2-Formyl-N1-(5-phospho-D-ribosyl)glycinamide + H+ + phosphate in the cytosol. GAR transformylase-T (EC 2.1.2.-), encoded by WE1_RS11475 or WP_000173503.1. MetaNetX MNXR2552.
- ATP + Inosine => ADP + H+ + IMP in the cytosol. Insosine Kinase (EC 2.7.1.73), encoded by WE1_RS17485. Rhea 21143; KEGG R01131; MetaNetX MNXR100845.

Subsystem: Purine synthesis